Purine catabolism in Haemophilus influenzae PittHH
Subsystem of AGORA2 Haemophilus influenzae PittHH, a genome-scale metabolic model of Haemophilus influenzae PittHH, version 2.01. It holds 8 reactions and 7 genes.
Reactions are grouped by the subsystem they have in other AGORA2 strains.

- 5-amino-1-(5-phospho-D-ribosyl)imidazole-4-carboxylate + H+ => 5-amino-1-(5-phospho-D-ribosyl)imidazole + CO2 in the cytoplasm. 5aizc decarboxylase (EC 4.1.1.21), encoded by (CGSHIHH_RS06600 and CGSHIHH_RS06605) or CGSHIHH_RS06605 or CGSHIHH_RS06600.
- H2O + IMP => Inosine + phosphate in the cytoplasm. 5-Nucleotidase (IMP) (EC 3.1.3.5, 3.1.3.99), encoded by CGSHIHH_RS06015.
- Inosine + phosphate <=> Hypoxanthine + alpha-D-Ribose 1-phosphate in the cytoplasm. Purine-Nucleoside Phosphorylase (Inosine) (EC 2.4.2.1, 2.4.2.15), encoded by CGSHIHH_RS06340.
- Deoxyinosine + phosphate <=> 2-Deoxy-D-ribose 1-phosphate + Hypoxanthine in the cytoplasm. Purine-Nucleoside Phosphorylase (Deoxyinosine) (EC 2.4.2.1, 2.4.2.4), encoded by CGSHIHH_RS06340.
- 2-deoxyadenosine + phosphate <=> 2-Deoxy-D-ribose 1-phosphate + Adenine in the cytoplasm. Purine-Nucleoside Phosphorylase (Deoxyadenosine) (EC 2.4.2.1), encoded by CGSHIHH_RS06340.
- Deoxyguanosine + phosphate <=> 2-Deoxy-D-ribose 1-phosphate + Guanine in the cytoplasm. Purine-Nucleoside Phosphorylase (Deoxyguanosine) (EC 2.4.2.1, 2.4.2.4), encoded by CGSHIHH_RS06340.
- Guanosine + phosphate <=> Guanine + alpha-D-Ribose 1-phosphate in the cytoplasm. Purine-Nucleoside Phosphorylase (Guanosine) (EC 2.4.2.1, 2.4.2.15), encoded by CGSHIHH_RS06340.
- Diphosphate + Xanthosine 5-phosphate <=> 5-Phospho-alpha-D-ribose 1-diphosphate + Xanthine in the cytoplasm. Xanthine phosphoribosyltransferase, reversible (EC 2.4.2.22, 2.4.2.8), encoded by CGSHIHH_RS04765 or CGSHIHH_RS08915 or CGSHIHH_RS07145.